Fructose and mannose metabolism in Spirosoma radiotolerans
Subsystem of KBase model GCF_000974425.1, a genome-scale metabolic model of Spirosoma radiotolerans. It holds 9 reactions and 11 genes.
The model file names no subsystems; reactions are grouped by the subsystem or pathway that their identifiers have in BiGG, VMH, KEGG or MetaCyc, so a group may be only a fragment of its pathway.

1. D-Fructose 1-phosphate D-glyceraldehyde-3-phosphate-lyase (rxn01870_c0), EC 4.1.2.13
   D-fructose-1-phosphate <-> Glycerone-phosphate + D-Glyceraldehyde  (cytosol)
   Genes: SD10_RS04630
   KEGG R02568

2. L-Rhamnulose-1-phosphate lactaldehyde-lyase (rxn01621_c0), EC 4.1.2.19
   L-Rhamnulose 1-phosphate <-> Glycerone-phosphate + L-Lactaldehyde  (cytosol)
   Genes: SD10_RS13400
   KEGG R02263

3. GDP-L-fucose:NADP+ 4-oxidoreductase (3,5-epimerizing) (rxn03962_c0), EC 1.1.1.271
   NADP + GDP-L-fucose <-> NADPH + H+ + GDP-4-dehydro-D-rhamnose  (cytosol)
   Genes: SD10_RS25665
   KEGG R05692

4. D-Glucitol:NAD+ 2-oxidoreductase (rxn00634_c0), EC 1.1.1.124, 1.1.1.138, 1.1.1.14
   NAD + Sorbitol <-> NADH + H+ + D-Fructose  (cytosol)
   Genes: SD10_RS06700 and SD10_RS20550
   KEGG R00875

5. D-Mannitol:NAD+ 2-oxidoreductase (rxn00629_c0), EC 1.1.1.11, 1.1.1.124, 1.1.1.138
   NAD + D-Mannitol <-> NADH + H+ + D-Fructose  (cytosol)
   Genes: SD10_RS21500
   KEGG R00868

6. L-Rhamnose ketol-isomerase (rxn01761_c0), EC 5.3.1.14
   L-Rhamnose <-> L-Rhamnulose  (cytosol)
   Genes: SD10_RS13390
   KEGG R02437

7. D-Mannose 6-phosphate 1,6-phosphomutase (rxn01329_c0), EC 5.4.2.8
   D-mannose-6-phosphate <-> D-Mannose1-phosphate  (cytosol)
   Genes: SD10_RS15040
   KEGG R01818

8. GDP:D-mannose-1-phosphate guanylyltransferase (rxn00640_c0), EC 2.7.7.22
   GDP + D-Mannose1-phosphate <-> Phosphate + GDP-mannose  (cytosol)
   Genes: SD10_RS26145
   KEGG R00883

9. GDP-mannose 4,6-hydro-lyase (GDP-4-dehydro-6-deoxy-D-mannose-forming) (rxn00642_c0), EC 4.2.1.47
   GDP-mannose -> H2O + GDP-4-dehydro-D-rhamnose  (cytosol)
   Genes: SD10_RS27905 and SD10_RS00515
   KEGG R00888

Genes: SD10_RS27905, SD10_RS00515, SD10_RS04630, SD10_RS26145, SD10_RS25665, SD10_RS06700, SD10_RS20550, SD10_RS21500, SD10_RS13390, SD10_RS13400, SD10_RS15040